Pyrimidine metabolism - Acinetobacter sp. WCHAc010052
KEGG pathway acwc00240
Organism: Acinetobacter sp. WCHAc010052 (Prokaryotes > Bacteria > other Gammaproteobacteria > Acinetobacter)
Derived from the reference map by orthology, which does not show that the pathway is active here.
Only part of this genome's gene assignments is listed here.
Class: Metabolism > Nucleotide metabolism

## Reactions
* UTP => CTP. ATP + UTP + Ammonia <=> ADP + Orthophosphate + CTP (R00571, EC 6.3.4.2). Catalysed by CTP synthase: CDG61_07735.
* UTP => CTP. ATP + UTP + L-Glutamine + H2O <=> ADP + Orthophosphate + CTP + L-Glutamate (R00573, EC 6.3.4.2). Catalysed by CTP synthase: CDG61_07735.
